AGORA2 Campylobacter coli 67 8: Terpenoid backbone biosynthesis
Organism: Campylobacter coli 67 8
12 reactions and 9 genes.

1. 1-deoxy-D-xylulose 5-phosphate synthase (DXPS), EC 4.1.3.37
   Glyceraldehyde 3-phosphate + proton + Pyruvate -> Carbon dioxide + 1-deoxy-D-xylulose 5-phosphate  (cytosol)
   Genes: CCO7_RS05895 or WP_002812341.1

2. 1-deoxy-D-xylulose reductoisomerase, reversible (DXPRIr), EC 1.1.1.267
   1-deoxy-D-xylulose 5-phosphate + proton + Nicotinamide adenine dinucleotide phosphate - reduced <-> 2-C-methyl-D-erythritol 4-phosphate + Nicotinamide adenine dinucleotide phosphate  (cytosol)
   Genes: CCO7_RS02580 or WP_002823843.1

3. 2-C-methyl-D-erythritol 4-phosphate cytidylyltransferase (MEPCT), EC 2.7.7.60
   2-C-methyl-D-erythritol 4-phosphate + CTP + proton -> 4-(cytidine 5-diphospho)-2-C-methyl-D-erythritol + Diphosphate  (cytosol)
   Genes: CCO7_RS04515

4. 4-(cytidine 5-diphospho)-2-C-methyl-D-erythritol kinase (CDPMEK), EC 2.7.1.148
   4-(cytidine 5-diphospho)-2-C-methyl-D-erythritol + ATP -> 2-phospho-4-(cytidine 5-diphospho)-2-C-methyl-D-erythritol + ADP + proton  (cytosol)
   Genes: CCO7_RS06655

5. 2-C-methyl-D-erythritol 2,4-cyclodiphosphate synthase (MECDPS), EC 4.6.1.12
   2-phospho-4-(cytidine 5-diphospho)-2-C-methyl-D-erythritol -> 2-C-methyl-D-erythritol 2,4-cyclodiphosphate + CMP  (cytosol)
   Genes: CCO7_RS04515

6. 2C-methyl-D-erythritol 2,4 cyclodiphosphate dehydratase (MECDPDH2), EC 1.17.7.1
   2-C-methyl-D-erythritol 2,4-cyclodiphosphate + Nicotinamide adenine dinucleotide - reduced -> 1-hydroxy-2-methyl-2-(E)-butenyl 4-diphosphate + Water + Nicotinamide adenine dinucleotide  (cytosol)
   Genes: CCO7_RS05325

7. 1-hydroxy-2-methyl-2-(E)-butenyl 4-diphosphate reductase (dmpp) (DMPPS), EC 1.17.1.2
   1-hydroxy-2-methyl-2-(E)-butenyl 4-diphosphate + proton + Nicotinamide adenine dinucleotide - reduced -> Dimethylallyl diphosphate + Water + Nicotinamide adenine dinucleotide  (cytosol)

8. dimethylallyl-diphosphate:leachianone-G 2-dimethylallyltransferase (LCNGDMAT)
   Dimethylallyl diphosphate + Leachianone G <-> Diphosphate + Sophoraflavanone G  (cytosol)
   Genes: CCO7_RS03085

9. Hexaprenyl-pyrophosphate-synthase (IPFPHS), EC 2.5.1.83
   Farnesyl diphosphate + 3 Isopentenyl diphosphate -> all-trans-Hexaprenyl diphosphate + 3 Diphosphate  (cytosol)

10. trans-hexaprenyltranstransferase (HEXTT), EC 2.5.1.30
   all-trans-Hexaprenyl diphosphate + Isopentenyl diphosphate -> all-trans-Heptaprenyl diphosphate + Diphosphate  (cytosol)

11. all-trans-Heptaprenyltransferase (HETT), EC 2.5.1.90
   all-trans-Heptaprenyl diphosphate + Isopentenyl diphosphate -> all-trans-Octaprenyl diphosphate + Diphosphate  (cytosol)

12. S-prenyl-L-cysteine:oxygen oxidoreductase (PCYSOR)
   Water + O2 + Prenyl-L-cysteine -> L-cysteine + Hydrogen peroxide + Prenal  (cytosol)
   Genes: msrA

Genes: CCO7_RS06655, CCO7_RS02580, WP_002823843.1, CCO7_RS05895, WP_002812341.1, CCO7_RS03085, CCO7_RS05325, CCO7_RS04515, msrA